Nitrosomonas_0 (cgj-tang/MAMBO_MCMC_run): genome-scale metabolic model of Nitrosomonas europaea ATCC 19718
File Nitrosomonas_0.xml in the GitHub repository cgj-tang/MAMBO_MCMC_run.

The model has 1123 reactions, 1242 metabolites and 547 genes. Metabolites by compartment: cytosol_0 1187, extracellular_0 55.
The model file names no subsystems; reactions are grouped by the subsystem or pathway that their identifiers have in BiGG, VMH, KEGG or MetaCyc, so a group may be only a fragment of its pathway.

Subsystems (reactions, genes):
- Reactions with no subsystem: 306, 220
- Transport: 61, 47
- Exchange and demand reactions: 57, 0
- Purine metabolism: 35, 31
- Pyrimidine metabolism: 31, 31
- Fatty acid biosynthesis: 28, 11
- Porphyrin and chlorophyll metabolism: 23, 11
- Glycine, serine and threonine metabolism: 23, 31
- Arginine and proline metabolism: 21, 19
- Metabolism of xenobiotics by cytochrome P450: 19, 2
- Phenylalanine, tyrosine and tryptophan biosynthesis: 19, 18
- Glycolysis / Gluconeogenesis: 18, 18
- Fatty acid elongation: 18, 3
- Cysteine and methionine metabolism: 17, 18
- Lipopolysaccharide biosynthesis: 16, 2
- Alanine, aspartate and glutamate metabolism: 15, 15
- Histidine metabolism: 13, 16
- Terpenoid backbone biosynthesis: 12, 9
- Glyoxylate and dicarboxylate metabolism: 12, 14
- Folate biosynthesis: 11, 6
- Citrate cycle (TCA cycle): 11, 10
- Pantothenate and CoA biosynthesis: 11, 9
- Nicotinate and nicotinamide metabolism: 11, 12
- Amino sugar and nucleotide sugar metabolism: 11, 11
- Vitamin B6 metabolism: 10, 6
- Biosynthesis of unsaturated fatty acids: 10, 1
- One carbon pool by folate: 10, 8
- Valine, leucine and isoleucine biosynthesis: 10, 6
- Ubiquinone and other terpenoid-quinone biosynthesis: 10, 10
- Pentose phosphate pathway: 9, 10
- Riboflavin metabolism: 8, 5
- Glycerophospholipid metabolism: 8, 6
- Pyruvate metabolism: 8, 9
- Peptidoglycan biosynthesis: 7, 5
- Streptomycin biosynthesis: 7, 8
- Propanoate metabolism: 7, 6
- Lysine biosynthesis: 7, 6
- Valine, leucine and isoleucine degradation: 7, 4
- Naphthalene degradation: 7, 2
- Lysine degradation: 7, 4
- Tryptophan metabolism: 6, 7
- Galactose metabolism: 6, 4
- Primary bile acid biosynthesis: 6, 2
- Thiamine metabolism: 6, 5
- Anthocyanin biosynthesis: 6, 1
- Carbon fixation in photosynthetic organisms: 6, 7
- Glutathione metabolism: 5, 7
- Pentose and glucuronate interconversions: 5, 7
- Phenylpropanoid biosynthesis: 5, 2
- Methane metabolism: 4, 5
- Drug metabolism - cytochrome P450: 4, 2
- Tyrosine metabolism: 4, 3
- Fructose and mannose metabolism: 4, 4
- Taurine and hypotaurine metabolism: 4, 4
- Fatty Acid Degradation: 4, 4
- Geraniol degradation: 4, 2
- Retinol metabolism: 4, 2
- D-Glutamine and D-glutamate metabolism: 4, 6
- beta-Alanine metabolism: 4, 4
- Limonene and pinene degradation: 3, 2
- alpha-Linolenic acid metabolism: 3, 1
- Zeatin biosynthesis: 3, 2
- Inositol phosphate metabolism: 3, 4
- D-Alanine metabolism: 3, 2
- Isoquinoline alkaloid biosynthesis: 3, 1
- Chloroalkane and chloroalkene degradation: 3, 5
- Phenylalanine metabolism: 3, 4
- Biotin metabolism: 3, 3
- glycerol-3-phosphate to cytochrome bo oxidase electron transfer: 2, 1
- Nitrogen metabolism: 2, 4
- Ascorbate and aldarate metabolism: 2, 2
- Starch and sucrose metabolism: 2, 2
- Steroid biosynthesis: 2, 1
- Cyanoamino acid metabolism: 2, 2
- Ether lipid metabolism: 2, 1
- superpathway of chorismate metabolism: 2, 1
- Polycyclic aromatic hydrocarbon degradation: 2, 1
- Butanoate metabolism: 2, 6
- adenosylcobalamin biosynthesis II (aerobic): 2, 1
- aerobic respiration I (cytochrome c): 2, 5
- Carotenoid biosynthesis: 2, 2
- Sulfur metabolism: 2, 3
- Glycerolipid metabolism: 2, 3
- long-chain fatty acid activation: 2, 5
- Drug metabolism - other enzymes: 2, 2
- Lipid A-core biosynthesis (E. coli K-12): 2, 0
- methylglyoxal degradation VI: 1, 1
- Flavone and flavonol biosynthesis: 1, 1
- superpathway of purines degradation in plants: 1, 1
- Phosphonate and phosphinate metabolism: 1, 1
- anaerobic aromatic compound degradation (Thauera aromatica): 1, 1
- pyruvate fermentation to opines: 1, 1
- citrate lyase activation: 1, 1
- Clavulanic acid biosynthesis: 1, 1
- Indole alkaloid biosynthesis: 1, 1
- superoxide radicals degradation: 1, 1
- Diterpenoid biosynthesis: 1, 1
- rubber biosynthesis: 1, 1
- sophoraflavanone G biosynthesis: 1, 1
- Fluorobenzoate degradation: 1, 1
- formaldehyde oxidation II (glutathione-dependent): 1, 1
- heterolactic fermentation: 1, 1
- superpathway of phospholipid biosynthesis II (plants): 1, 1
- ATP biosynthesis: 1, 5
- Caprolactam degradation: 1, 1
- superpathway of methylglyoxal degradation: 1, 1
- Toluene degradation: 1, 1
- ophiobolin F biosynthesis: 1, 1
- Benzoate degradation: 1, 1
- Selenocompound metabolism: 1, 1
- Glycosphingolipid biosynthesis - ganglio series: 1, 1
- C5-Branched dibasic acid metabolism: 1, 1
- L-lysine biosynthesis V: 1, 1
- Sesquiterpenoid and triterpenoid biosynthesis: 1, 1
- Carbon fixation pathways in prokaryotes: 1, 4
- Atrazine degradation: 1, 2
- superpathway of cytosolic glycolysis (plants), pyruvate dehydrogenase and TCA cycle: 1, 2
- Aminobenzoate degradation: 1, 1
- sedoheptulose bisphosphate bypass: 1, 1
- L-cysteine degradation III: 1, 1
- pentose phosphate pathway (oxidative branch) I: 1, 1
- L-isoleucine degradation I: 1, 0
- L-leucine degradation I: 1, 0
- D-arabinose degradation II: 1, 0

Biomass reaction GramNegativeBiomass auto biomass: 35.5403 H2O + 40.1102 ATP + 0.00309647 NAD + 0.00309647 NADP + 0.00309647 CoA + 0.00309647 FAD + 0.00309647 Pyridoxal phosphate + 0.00309647 S-Adenosyl-L-methionine + 0.219088 L-Glutamate + 0.00309647 Heme + 0.00309647 Mn2+ + 0.50987 Glycine + 0.00309647 Zn2+ + 0.427934 L-Alanine + 0.135407 GTP + 0.285438 L-Lysine + 0.200831 L-Aspartate + 0.00309647 GSH + 0.00309647 Sulfate + 0.246697 L-Arginine + 0.0841036 CTP + 0.219088 L-Glutamine + 0.179456 L-Serine + 0.00309647 TPP + 0.00309647 Cu2+ + 0.127801 L-Methionine + 0.0908319 UTP + 0.00309647 Ca2+ + 0.0472019 L-Tryptophan + 0.154519 L-Phenylalanine + 0.120677 L-Tyrosine + 0.0761465 L-Cysteine + 0.00309647 Tetrahydrofolate + 0.00309647 Cl- + 0.375389 L-Leucine + 0.0157963 dATP + 0.00309647 Putrescine + 0.0792636 L-Histidine + 0.184355 L-Proline + 0.200831 L-Asparagine + 0.00309647 Co2+ + 0.352233 L-Valine + 0.211073 L-Threonine + 0.00309647 Calomide + 0.00309647 10-Formyltetrahydrofolate + 0.00309647 K+ + 0.00309647 Riboflavin + 0.0162448 dGTP + 0.00309647 Mg + 0.00309647 Spermidine + 0.241799 L-Isoleucine + 0.00309647 5-Methyltetrahydrofolate + 0.0162448 dCTP + 0.0157963 TTP + 0.00309647 Siroheme + 0.0250106 Bactoprenyl diphosphate + 0.00309647 Fe2+ + 0.00309647 fe3 + 0.00309647 ACP + 0.00309647 2-Demethylmenaquinone 8 + 0.0250106 core oligosaccharide lipid A + 0.00309647 Menaquinone 8 + 0.010648 phosphatidylethanolamine dioctadecanoyl + 0.010648 Phosphatidylglycerol dioctadecanoyl + 0.00309647 Ubiquinone-8 + 0.0250106 Peptidoglycan polymer (n subunits) + 0.010648 Diisoheptadecanoylphosphatidylethanolamine + 0.010648 Dianteisoheptadecanoylphosphatidylethanolamine + 0.010648 Diisoheptadecanoylphosphatidylglycerol + 0.010648 Dianteisoheptadecanoylphosphatidylglycerol + 0.010648 Stearoylcardiolipin (B. subtilis) + 0.010648 Isoheptadecanoylcardiolipin (B. subtilis) + 0.010648 Anteisoheptadecanoylcardiolipin (B. subtilis) + Protein biosynthesis + DNA replication + RNA transcription => 40 ADP + 39.9969 Phosphate + 0.4846 PPi + 40 H+ + 0.00309647 Dimethylbenzimidazole + 0.00309647 Cobinamide + Biomass + 0.00309647 apo-ACP + 0.0250106 Peptidoglycan polymer (n-1 subunits)